Lactobacillus ruminis SPM0211 (Tjmoutinho/Lactobacillus): Terpenoid backbone biosynthesis
Organism: Ligilactobacillus ruminis SPM0211
9 reactions and 8 genes.
The model file names no subsystems; reactions are grouped by the subsystem or pathway that their identifiers have in BiGG, VMH, KEGG or MetaCyc, so a group may be only a fragment of its pathway.

1. ATP:(R)-mevalonate 5-phosphotransferase (rxn01607_c), EC 2.7.1.36
   ATP + Mevalonic acid <-> ADP + H+ + 5-phosphomevalonate  (cytosol)
   Genes: 1040964_._3_._peg_._303 or 1040964_._3_._peg_._1335

2. ATP:(R)-5-phosphomevalonate phosphotransferase (rxn02322_c), EC 2.7.4.2
   ATP + H+ + 5-phosphomevalonate <-> ADP + 5-diphosphomevalonate  (cytosol)
   Genes: 1040964_._3_._peg_._305

3. ATP:(R)-5-diphosphomevalonate carboxy-lyase (adding ATP; isopentenyl-diphosphate-forming) (rxn00829_c), EC 4.1.1.33
   ATP + 5-diphosphomevalonate -> ADP + Phosphate + CO2 + Isopentenyldiphosphate  (cytosol)
   Genes: 1040964_._3_._peg_._304

4. Isopentenyl-diphosphate delta3-delta2-isomerase (rxn00830_c), EC 5.3.3.2
   Isopentenyldiphosphate <-> DMAPP  (cytosol)
   Genes: 1040964_._3_._peg_._306

5. Dimethylallyl-diphosphate:isopentenyl-diphosphate (rxn01213_c), EC 2.5.1.1
   Isopentenyldiphosphate + DMAPP -> PPi + H+ + Geranyldiphosphate  (cytosol)
   Genes: 1040964_._3_._peg_._375

6. Geranyl-diphosphate:isopentenyl-diphosphate geranyltrans-transferase (rxn01466_c), EC 2.5.1.10
   Isopentenyldiphosphate + Geranyldiphosphate -> PPi + H+ + Farnesyldiphosphate  (cytosol)
   Genes: 1040964_._3_._peg_._375 or 1040964_._3_._peg_._375

7. Undecaprenyl diphosphate synthase (rxn09345_c), EC 2.5.1.31
   8 Isopentenyldiphosphate + Farnesyldiphosphate <-> 8 PPi + 8 H+ + Bactoprenyl diphosphate  (cytosol)
   Genes: 1040964_._3_._peg_._351

8. (2E,6E)-farnesyl-diphosphate:isopentenyl-diphosphate farnesyltranstransferase (adding 3 isopentenyl units) (rxn13477_c), EC 2.5.1.83
   3 Isopentenyldiphosphate + Farnesyldiphosphate -> 3 PPi + 3 H+ + all-trans-Hexaprenyl diphosphate  (cytosol)

9. (R)-Mevalonate:NAD+ oxidoreductase (CoA-acetylating) (rxn01500_c), EC 1.1.1.88
   2 NAD + CoA + Mevalonic acid <-> 2 NADH + 2 H+ + HMG-CoA  (cytosol)
   Genes: 1040964_._3_._peg_._1992

Genes: 1040964_._3_._peg_._306, 1040964_._3_._peg_._304, 1040964_._3_._peg_._303, 1040964_._3_._peg_._1335, 1040964_._3_._peg_._1992, 1040964_._3_._peg_._375, 1040964_._3_._peg_._305, 1040964_._3_._peg_._351